SRR9274824.asm1 (Gibbons-Lab/2021_microbiome_course_data): Transport
Organism: an organism or community that the file does not name
164 reactions and 106 genes.
The model file names no subsystems; reactions are grouped by the subsystem or pathway that their identifiers have in BiGG, VMH, KEGG or MetaCyc, so a group may be only a fragment of its pathway.

1. 2 Phosphoglycolate transport inout via proton symport
   2-Phosphoglycolate [extracellular space] + H+ [extracellular space] ⇌ 2-Phosphoglycolate [cytosol] + H+ [cytosol]

2. 3 methylbutanoic acid transport H symport
   3 methylbutanoic acid [cytosol] + H+ [cytosol] ⇌ 3 methylbutanoic acid [extracellular space] + H+ [extracellular space]

3. MNXR68734
   4-Hydroxy-benzyl alcohol [extracellular space] ⇌ 4-Hydroxy-benzyl alcohol [cytosol]

4. Trans-4-Hydroxy-L-proline transport (transport mechanism unknown - evidence from biolog data)
   Trans 4 Hydroxy L proline [extracellular space] ⇌ Trans 4 Hydroxy L proline [cytosol]

5. Acetoacetate transport (transport mechanism unknown - evidence from biolog data)
   Acetoacetate [extracellular space] ⇌ Acetoacetate [cytosol]

6. N-Acetyl-D-glucosamine transport via PEP:Pyr PTS
   N-Acetyl-D-glucosamine [extracellular space] + Phosphoenolpyruvate [cytosol] → N-Acetyl-D-glucosamine 6-phosphate [cytosol] + Pyruvate [cytosol]
   Genes: k141_24_70 or k141_55_104 or (k141_24_70 and k141_55_104)

7. Galactose transport via PTS
   D-Galactose [extracellular space] + Phosphoenolpyruvate [cytosol] ⇌ D-Galactose 6-phosphate [cytosol] + Pyruvate [cytosol]
   Genes: k141_24_70

8. L-alanine transport via ABC system
   L-Alanine [extracellular space] + ATP [cytosol] + H2O [cytosol] → ADP [cytosol] + L-Alanine [cytosol] + H+ [cytosol] + Phosphate [cytosol]
   Genes: k141_21_105 or k141_21_51 or k141_41_34 or (k141_55_11 and k141_55_12 and k141_55_13 and k141_55_14)

9. ARBT6Pt
   Arbutin 6-phosphate [extracellular space] ⇌ Arbutin 6-phosphate [cytosol]

10. Arbutin transport via PEPPyr PTS
   Arbutin [extracellular space] + Phosphoenolpyruvate [cytosol] → Arbutin 6-phosphate [cytosol] + Pyruvate [cytosol]
   Genes: k141_24_70 or (k141_24_70 and k141_55_104)

11. L-arabinose transport via ABC system, EC 3.6.3.17
   L-Arabinose [extracellular space] + ATP [cytosol] + H2O [cytosol] → ADP [cytosol] + L-Arabinose [cytosol] + H+ [cytosol] + Phosphate [cytosol]
   Genes: k141_27_11 or (k141_3_31 and k141_41_41 and k141_41_46)

12. L-arabinose transport via proton symport
   L-Arabinose [extracellular space] + H+ [extracellular space] → L-Arabinose [cytosol] + H+ [cytosol]
   Genes: k141_3_31 or k141_55_105

13. L-ascorbate transport via PEP:Pyr PTS
   L-Ascorbate [extracellular space] + Phosphoenolpyruvate [cytosol] → L-ascorbate-6-phosphate [cytosol] + Pyruvate [cytosol]
   Genes: k141_24_70

14. Arsenite transport via diffusion (extracellular to cytoplasm)
   Arsenite [cytosol] ⇌ Arsenite [extracellular space]

15. L-aspartate transport via ABC system, EC 3.6.3.21
   L-Aspartate [extracellular space] + ATP [cytosol] + H2O [cytosol] → ADP [cytosol] + L-Aspartate [cytosol] + H+ [cytosol] + Phosphate [cytosol]
   Genes: k141_21_105 or k141_21_51 or k141_41_34 or (k141_21_105 and k141_21_51)

16. Beta Alanine transport in via proton symport
   Beta-Alanine [extracellular space] + H+ [extracellular space] → Beta-Alanine [cytosol] + H+ [cytosol]
   Genes: k141_58_24

17. Biotin ABC transporter
   ATP [cytosol] + Biotin [extracellular space] + H2O [cytosol] → ADP [cytosol] + Biotin [cytosol] + H+ [cytosol] + Phosphate [cytosol]
   Genes: k141_21_73

18. Calcium efflux  via ABC system, EC 3.6.3.8
   ATP [cytosol] + Calcium [cytosol] + H2O [cytosol] → ADP [cytosol] + Calcium [extracellular space] + H+ [cytosol] + Phosphate [cytosol]
   Genes: k141_2_24

19. Cadmium transport out via ABC system, EC 3.6.3.3, 3.6.3.46
   ATP [cytosol] + Cadmium [cytosol] + H2O [cytosol] → ADP [cytosol] + Cadmium [extracellular space] + H+ [cytosol] + Phosphate [cytosol]
   Genes: k141_26_4

20. Cellobiose transport via ATP transporter
   ATP [cytosol] + Cellobiose [extracellular space] + H2O [cytosol] → ADP [cytosol] + Cellobiose [cytosol] + H+ [cytosol] + Phosphate [cytosol]
   Genes: k141_12_5 and k141_28_70 and k141_59_113

21. Choline transport via ABC system
   ATP [cytosol] + Choline [extracellular space] + H2O [cytosol] → ADP [cytosol] + Choline [cytosol] + H+ [cytosol] + Phosphate [cytosol]
   Genes: k141_28_36 or k141_55_59 or (k141_1_16 and k141_3_8 and k141_58_6)

22. Choline sulfate transport in via ABC system
   ATP [cytosol] + Choline sulfate [extracellular space] + H2O [cytosol] → ADP [cytosol] + Choline sulfate [cytosol] + H+ [cytosol] + Phosphate [cytosol]
   Genes: k141_55_59

23. COAt
   Coenzyme A [extracellular space] ⇌ Coenzyme A [cytosol]

24. L-carnitine transport via ABC system
   ATP [cytosol] + L-Carnitine [extracellular space] + H2O [cytosol] → ADP [cytosol] + L-Carnitine [cytosol] + H+ [cytosol] + Phosphate [cytosol]
   Genes: k141_55_59

25. L-cysteine transport via ABC system, EC 3.6.3.21
   ATP [cytosol] + L-Cysteine [extracellular space] + H2O [cytosol] → ADP [cytosol] + L-Cysteine [cytosol] + H+ [cytosol] + Phosphate [cytosol]
   Genes: k141_21_105 or k141_21_51 or k141_41_34 or (k141_21_105 and k141_21_107)

26. D-alanine transport via proton symport
   D-Alanine [extracellular space] + H+ [extracellular space] → D-Alanine [cytosol] + H+ [cytosol]
   Genes: k141_3_61 or k141_3_65

27. Dextrin transport in via proton symport
   Dextrin [extracellular space] + H+ [extracellular space] → Dextrin [cytosol] + H+ [cytosol]

28. Dipeptide transport via ABC system  ala asp
   Ala L asp L [extracellular space] + ATP [cytosol] + H2O [cytosol] → ADP [cytosol] + Ala L asp L [cytosol] + H+ [cytosol] + Phosphate [cytosol]
   Genes: k141_59_115 and k141_59_116 and k141_59_153

29. Dipeptide transport via ABC system  gly glu
   ATP [cytosol] + Gly glu L [extracellular space] + H2O [cytosol] → ADP [cytosol] + Gly glu L [cytosol] + H+ [cytosol] + Phosphate [cytosol]
   Genes: k141_59_115 and k141_59_116 and k141_59_153

30. Dipeptide transport via ABC system  met ala
   ATP [cytosol] + H2O [cytosol] + Met L ala L C8H16N2O3S [extracellular space] → ADP [cytosol] + H+ [cytosol] + Met L ala L C8H16N2O3S [cytosol] + Phosphate [cytosol]
   Genes: k141_59_115 and k141_59_116 and k141_59_153

31. Dipeptide transport via ABC system  gly asp
   ATP [cytosol] + Gly asp L [extracellular space] + H2O [cytosol] → ADP [cytosol] + Gly asp L [cytosol] + H+ [cytosol] + Phosphate [cytosol]
   Genes: k141_59_115 and k141_59_116 and k141_59_153

32. Dipeptide transport via ABC system  gly pro L
   ATP [cytosol] + Gly pro L C7H12N2O3 [extracellular space] + H2O [cytosol] → ADP [cytosol] + Gly pro L C7H12N2O3 [cytosol] + H+ [cytosol] + Phosphate [cytosol]
   Genes: k141_59_115 and k141_59_116 and k141_59_153

33. Dipeptide transport via ABC system  cgly
   ATP [cytosol] + Cys Gly [extracellular space] + H2O [cytosol] → ADP [cytosol] + Cys Gly [cytosol] + H+ [cytosol] + Phosphate [cytosol]
   Genes: k141_59_115 and k141_59_116 and k141_59_153

34. Dipeptide transport via ABC system  ala glu
   Ala L glu L [extracellular space] + ATP [cytosol] + H2O [cytosol] → ADP [cytosol] + Ala L glu L [cytosol] + H+ [cytosol] + Phosphate [cytosol]
   Genes: k141_59_115 and k141_59_116 and k141_59_153

35. Dipeptide transport via ABC system  gly asn
   ATP [cytosol] + Gly asn L [extracellular space] + H2O [cytosol] → ADP [cytosol] + Gly asn L [cytosol] + H+ [cytosol] + Phosphate [cytosol]
   Genes: k141_59_115 and k141_59_116 and k141_59_153

36. 5-Deoxy-D-ribose transport by diffusion
   5'-deoxyribose [cytosol] → 5'-deoxyribose [extracellular space]

37. D-serine transport via proton symport
   H+ [extracellular space] + D-Serine [extracellular space] → H+ [cytosol] + D-Serine [cytosol]
   Genes: k141_3_61 or k141_3_65

38. 1-deoxy-d-xyluose transport
   1-deoxy-D-xylulose [extracellular space] ⇌ 1-deoxy-D-xylulose [periplasm]

39. Iron (II) transport via ABC system
   ATP [cytosol] + Fe2+ [extracellular space] + H2O [cytosol] → ADP [cytosol] + Fe2+ [cytosol] + H+ [cytosol] + Phosphate [cytosol]
   Genes: k141_28_36 or k141_28_81 or k141_42_119

40. Iron (III) transport via ABC system, EC 3.6.3.30
   ATP [cytosol] + Iron (Fe3+) [extracellular space] + H2O [cytosol] → ADP [cytosol] + Iron (Fe3+) [cytosol] + H+ [cytosol] + Phosphate [cytosol]
   Genes: k141_12_1 or k141_21_79 or k141_3_8 or k141_42_119 or k141_42_160 or k141_53_9

41. Ferric iron uptake, plasma membrane
   Iron (Fe3+) [extracellular space] ⇌ Iron (Fe3+) [cytosol]
   Genes: k141_24_113

42. Iron  III  dicitrate transport via ABC system
   ATP [cytosol] + 2 Citrate [extracellular space] + Iron (Fe3+) [extracellular space] + H2O [cytosol] → ADP [cytosol] + 2 Citrate [cytosol] + Iron (Fe3+) [cytosol] + H+ [cytosol] + Phosphate [cytosol]
   Genes: k141_21_95 or k141_42_160 or k141_55_47

43. D-fructose transport via PEP:Pyr PTS
   D-Fructose [extracellular space] + Phosphoenolpyruvate [cytosol] → D-Fructose 1-phosphate [cytosol] + Pyruvate [cytosol]
   Genes: k141_24_70

44. D-fructose transport in via proton symport (periplasm)
   D-Fructose [periplasm] + H+ [periplasm] → D-Fructose [cytosol] + H+ [cytosol]
   Genes: k141_55_105

45. Galactitol transport via PEP:Pyr PTS
   Galactitol [extracellular space] + Phosphoenolpyruvate [cytosol] → Galactitol 1-phosphate [cytosol] + Pyruvate [cytosol]
   Genes: k141_24_70

46. D-galactose transport via ABC system, EC 3.6.3.17
   ATP [cytosol] + D-Galactose [extracellular space] + H2O [cytosol] → ADP [cytosol] + D-Galactose [cytosol] + H+ [cytosol] + Phosphate [cytosol]
   Genes: k141_21_63 or k141_55_97

47. D galactose transport in via proton symport
   D-Galactose [extracellular space] + H+ [extracellular space] → D-Galactose [cytosol] + H+ [cytosol]
   Genes: k141_42_180 or k141_48_7 or k141_55_105

48. D-glucosamine transport via PEP:Pyr PTS
   D-Glucosamine [extracellular space] + Phosphoenolpyruvate [cytosol] → D-Glucosamine 6-phosphate [cytosol] + Pyruvate [cytosol]
   Genes: k141_24_70 or k141_55_104

49. D-glucose transport via ABC system, EC 3.6.3.17
   ATP [cytosol] + D-Glucose [extracellular space] + H2O [cytosol] → ADP [cytosol] + D-Glucose [cytosol] + H+ [cytosol] + Phosphate [cytosol]
   Genes: k141_55_97 or (k141_24_83 and k141_2_29) or (k141_24_83 and k141_3_30) or (k141_27_11 and k141_2_29 and k141_3_30 and k141_55_29)

50. D-glucose transport via PEP:Pyr PTS
   D-Glucose [extracellular space] + Phosphoenolpyruvate [cytosol] → D-Glucose 6-phosphate [cytosol] + Pyruvate [cytosol]
   Genes: k141_24_70 or k141_55_104 or (k141_24_70 and k141_55_104)

51. L-glutamine transport via ABC system, EC 3.6.3.21
   ATP [cytosol] + L-Glutamine [extracellular space] + H2O [cytosol] → ADP [cytosol] + L-Glutamine [cytosol] + H+ [cytosol] + Phosphate [cytosol]
   Genes: k141_21_105 or k141_21_51 or k141_41_34 or k141_42_20 or (k141_21_106 and k141_41_34) or (k141_21_51 and k141_41_33) or (k141_21_52 and k141_42_20) or (k141_21_105 and k141_21_106 and k141_21_107 and k141_21_108) or (k141_21_105 and k141_21_51 and k141_21_52 and k141_21_53)

52. Glucan transport via ATP transporter
   ATP [cytosol] + Beta-1,3/1,4-glucan (Barley, n=6, Glc beta1->3,4 Glc) [extracellular space] + H2O [cytosol] → ADP [cytosol] + Beta-1,3/1,4-glucan (Barley, n=6, Glc beta1->3,4 Glc) [cytosol] + H+ [cytosol] + Phosphate [cytosol]

53. Glucan transport via ATP transporter
   ATP [cytosol] + Beta-1,3/1,4-glucan (Barley, n=4, Glc beta1->3,4 Glc) [extracellular space] + H2O [cytosol] → ADP [cytosol] + Beta-1,3/1,4-glucan (Barley, n=4, Glc beta1->3,4 Glc) [cytosol] + H+ [cytosol] + Phosphate [cytosol]

54. L-glutamate transport via ABC system, EC 3.6.3.21
   ATP [cytosol] + L-Glutamate [extracellular space] + H2O [cytosol] → ADP [cytosol] + L-Glutamate [cytosol] + H+ [cytosol] + Phosphate [cytosol]
   Genes: k141_21_105 or k141_21_51 or k141_41_34 or (k141_21_105 and k141_21_51) or (k141_21_51 and k141_41_33)

55. Glycine betaine transport via ABC system
   ATP [cytosol] + Glycine betaine [extracellular space] + H2O [cytosol] → ADP [cytosol] + Glycine betaine [cytosol] + H+ [cytosol] + Phosphate [cytosol]
   Genes: k141_28_36 or k141_55_59 or (k141_1_16 and k141_3_8 and k141_58_6)

56. Sn-Glycerol 3-phosphate transport via ABC system, EC 3.6.3.20
   ATP [cytosol] + Glycerol 3-phosphate [extracellular space] + H2O [cytosol] → ADP [cytosol] + Glycerol 3-phosphate [cytosol] + H+ [cytosol] + Phosphate [cytosol]
   Genes: (k141_3_30 and k141_3_75) or (k141_2_29 and k141_3_30 and k141_55_29)

57. Glycine transport via ABC system
   ATP [cytosol] + Glycine [periplasm] + H2O [cytosol] → ADP [cytosol] + Glycine [cytosol] + H+ [cytosol] + Phosphate [cytosol]
   Genes: (k141_21_106 and k141_21_51 and k141_21_53) or (k141_55_11 and k141_55_12 and k141_55_13 and k141_55_14)

58. Glutathione transport
   ATP [cytosol] + Reduced glutathione [extracellular space] + H2O [cytosol] → ADP [cytosol] + Reduced glutathione [cytosol] + H+ [cytosol] + Phosphate [cytosol]
   Genes: k141_59_153 or (k141_21_105 and k141_21_107) or (k141_21_105 and k141_21_51) or (k141_59_114 and k141_59_153) or (k141_59_115 and k141_59_153) or (k141_41_50 and k141_41_51 and k141_59_153) or (k141_59_114 and k141_59_115 and k141_59_153)

59. H2s transport (diffusion)
   Hydrogen sulfide [cytosol] ⇌ Hydrogen sulfide [extracellular space]
   Genes: none (spontaneous)

60. Hexanesulfonate transport via ABC system
   ATP [cytosol] + H2O [cytosol] + Hexanesulfonate [extracellular space] → ADP [cytosol] + H+ [cytosol] + Hexanesulfonate [cytosol] + Phosphate [cytosol]
   Genes: k141_54_15

61. L-histidine transport via ABC system, EC 3.6.3.21
   ATP [cytosol] + H2O [cytosol] + L-Histidine [extracellular space] → ADP [cytosol] + H+ [cytosol] + L-Histidine [cytosol] + Phosphate [cytosol]
   Genes: k141_21_105 or k141_21_51 or k141_41_34

62. L histidine reversible transport via proton symport
   H+ [extracellular space] + L-Histidine [extracellular space] → H+ [cytosol] + L-Histidine [cytosol]
   Genes: k141_58_24

63. Hydroxymethl pyrimidine phosphate ABC transport
   4-Amino-5-hydroxymethyl-2-methylpyrimidine [extracellular space] + ATP [cytosol] + H2O [cytosol] → 4-Amino-5-hydroxymethyl-2-methylpyrimidine [cytosol] + ADP [cytosol] + H+ [cytosol] + Phosphate [cytosol]
   Genes: k141_42_87

64. Indoleacetaldehyde transport  extracellular
   Indole 3 acetaldehyde [cytosol] ⇌ Indole 3 acetaldehyde [extracellular space]

65. L-isoleucine transport via ABC system
   ATP [cytosol] + H2O [cytosol] + L-Isoleucine [extracellular space] → ADP [cytosol] + H+ [cytosol] + L-Isoleucine [cytosol] + Phosphate [cytosol]
   Genes: k141_21_105 or k141_21_51 or k141_41_34 or (k141_55_11 and k141_55_12 and k141_55_13 and k141_55_14)

66. L isoleucine reversible transport via proton symport
   H+ [extracellular space] + L-Isoleucine [extracellular space] → H+ [cytosol] + L-Isoleucine [cytosol]
   Genes: k141_55_67 or k141_5_48 or (k141_55_67 and k141_55_68)

67. Myo-Inositol transport (transport mechanism unknown - evidence from biolog data)
   Myo-Inositol [extracellular space] ⇌ Myo-Inositol [cytosol]

68. Inositol transport in via ABC transport
   ATP [cytosol] + H2O [cytosol] + Myo-Inositol [extracellular space] → ADP [cytosol] + H+ [cytosol] + Myo-Inositol [cytosol] + Phosphate [cytosol]
   Genes: k141_2_29

69. Inositol transport in via proton symport
   H+ [extracellular space] + Myo-Inositol [extracellular space] → H+ [cytosol] + Myo-Inositol [cytosol]
   Genes: k141_55_105 or k141_59_123

70. Lactose transport via ABC system (import)
   ATP [cytosol] + H2O [cytosol] + Lactose [extracellular space] → ADP [cytosol] + H+ [cytosol] + Lactose [cytosol] + Phosphate [cytosol]
   Genes: (k141_24_83 and k141_3_30) or (k141_3_75 and k141_41_41)

71. Cysteate transport via ABC system
   L-Cysteate [extracellular space] + ATP [cytosol] + H2O [cytosol] → L-Cysteate [cytosol] + ADP [cytosol] + H+ [cytosol] + Phosphate [cytosol]
   Genes: k141_54_15

72. L-leucine transport via ABC system
   ATP [cytosol] + H2O [cytosol] + L-Leucine [extracellular space] → ADP [cytosol] + H+ [cytosol] + L-Leucine [cytosol] + Phosphate [cytosol]
   Genes: k141_21_105 or k141_21_51 or k141_41_34 or (k141_55_11 and k141_55_12 and k141_55_13 and k141_55_14)

73. L-leucine transport in via sodium symport
   L-Leucine [periplasm] + Sodium [periplasm] ⇌ L-Leucine [cytosol] + Sodium [cytosol]
   Genes: k141_5_48

74. L leucine reversible transport via proton symport
   H+ [extracellular space] + L-Leucine [extracellular space] → H+ [cytosol] + L-Leucine [cytosol]
   Genes: k141_42_4 or k141_55_67 or k141_5_48 or (k141_55_67 and k141_55_68)

75. Lipoate transport via proton symport
   H+ [extracellular space] + Lipoate [extracellular space] → H+ [cytosol] + Lipoate [cytosol]
   Genes: k141_57_13

76. Laminoribiose transport via ABC-transporter
   ATP [cytosol] + H2O [cytosol] + Laminaribiose [extracellular space] → ADP [cytosol] + H+ [cytosol] + Laminaribiose [cytosol] + Phosphate [cytosol]
   Genes: k141_55_97

77. MALTHPabc
   ATP [cytosol] + H2O [cytosol] + Maltoheptaose [extracellular space] → ADP [cytosol] + H+ [cytosol] + Maltoheptaose [cytosol] + Phosphate [cytosol]
   Genes: k141_24_83 and k141_2_29

78. Maltohexaose transport via ABC system
   ATP [cytosol] + H2O [cytosol] + Maltohexaose [extracellular space] → ADP [cytosol] + H+ [cytosol] + Maltohexaose [cytosol] + Phosphate [cytosol]
   Genes: k141_2_29 and k141_3_30 and k141_3_31 and k141_41_46

79. Maltotriose transport via ABC system, EC 3.6.3
   ATP [cytosol] + H2O [cytosol] + Maltotriose [extracellular space] → ADP [cytosol] + H+ [cytosol] + Maltotriose [cytosol] + Phosphate [cytosol]
   Genes: k141_3_30 or k141_55_97 or (k141_2_29 and k141_3_30 and k141_3_31 and k141_41_46)

80. Maltose transport via ABC system, EC 3.6.3.19
   ATP [cytosol] + H2O [cytosol] + Maltose [extracellular space] → ADP [cytosol] + H+ [cytosol] + Maltose [cytosol] + Phosphate [cytosol]
   Genes: k141_2_29 or k141_3_30 or k141_55_97 or (k141_24_83 and k141_2_29) or (k141_24_83 and k141_3_30) or (k141_2_13 and k141_55_29) or (k141_3_30 and k141_3_31) or (k141_3_30 and k141_3_31 and k141_41_46) or (k141_27_11 and k141_2_29 and k141_3_30 and k141_55_29)

81. Maltose transport via PEP:Pyr PTS
   Maltose [extracellular space] + Phosphoenolpyruvate [cytosol] → Maltose 6'-phosphate [cytosol] + Pyruvate [cytosol]
   Genes: k141_24_70 or k141_55_104

82. D-Malate transport (transport mechanism unknown - evidence from biolog data)
   D-Malate [extracellular space] ⇌ D-Malate [cytosol]

83. Mannobiose transport via ABC transporter
   ATP [cytosol] + H2O [cytosol] + Mannobiose (beta-1,4) [extracellular space] → ADP [cytosol] + H+ [cytosol] + Mannobiose (beta-1,4) [cytosol] + Phosphate [cytosol]
   Genes: k141_12_5 and k141_28_70 and k141_59_113

84. Mannotriose transport via ABC transporter
   ATP [cytosol] + H2O [cytosol] + Mannotriose (beta-1,4) [extracellular space] → ADP [cytosol] + H+ [cytosol] + Mannotriose (beta-1,4) [cytosol] + Phosphate [cytosol]
   Genes: k141_12_5 and k141_28_70 and k141_59_113

85. D-mannose transport via PEP:Pyr PTS
   D-Mannose [extracellular space] + Phosphoenolpyruvate [cytosol] → D-Mannose 6-phosphate [cytosol] + Pyruvate [cytosol]
   Genes: k141_24_70

86. Melibiose transport via ABC system (import)
   ATP [cytosol] + H2O [cytosol] + Melibiose [extracellular space] → ADP [cytosol] + H+ [cytosol] + Melibiose [cytosol] + Phosphate [cytosol]
   Genes: k141_55_97

87. D-methionine transport via ABC system
   ATP [cytosol] + H2O [cytosol] + D-Methionine [extracellular space] → ADP [cytosol] + H+ [cytosol] + D-Methionine [cytosol] + Phosphate [cytosol]
   Genes: k141_1_17 or (k141_1_16 and k141_1_17) or (k141_1_17 and k141_54_29) or (k141_1_16 and k141_1_17 and k141_1_18) or (k141_21_105 and k141_21_51 and k141_41_33)

88. L-Methionine S-oxide transport via ABC system
   ATP [cytosol] + H2O [cytosol] + L-Methionine Sulfoxide [extracellular space] → ADP [cytosol] + H+ [cytosol] + L-Methionine Sulfoxide [cytosol] + Phosphate [cytosol]
   Genes: k141_1_16 or (k141_1_16 and k141_1_18)

89. L-Methionine R-oxide transport via ABC system
   ATP [cytosol] + H2O [cytosol] + L-methionine-R-sulfoxide [extracellular space] → ADP [cytosol] + H+ [cytosol] + L-methionine-R-sulfoxide [cytosol] + Phosphate [cytosol]
   Genes: k141_1_16 or (k141_1_16 and k141_1_18)

90. L methionine R oxide transport via ABC system
   ATP [cytosol] + H2O [cytosol] + L methionine R oxide [extracellular space] → ADP [cytosol] + H+ [cytosol] + L methionine R oxide [cytosol] + Phosphate [cytosol]
   Genes: k141_1_17 or (k141_21_105 and k141_21_51 and k141_41_33)

91. L methionine S oxide transport via ABC system
   ATP [cytosol] + H2O [cytosol] + L Methionine S oxide [extracellular space] → ADP [cytosol] + H+ [cytosol] + L Methionine S oxide [cytosol] + Phosphate [cytosol]
   Genes: k141_1_17 or (k141_21_105 and k141_21_51 and k141_41_33)

92. L-methionine transport via ABC system
   ATP [cytosol] + H2O [cytosol] + L-Methionine [extracellular space] → ADP [cytosol] + H+ [cytosol] + L-Methionine [cytosol] + Phosphate [cytosol]
   Genes: k141_1_16 or k141_1_17 or k141_21_105 or k141_21_51 or k141_41_34 or (k141_1_16 and k141_1_17) or (k141_1_16 and k141_1_17 and k141_1_18) or (k141_21_105 and k141_21_51 and k141_41_33)

93. D-Mannitol 1-phosphate transport (transport mechanism unknown - evidence from biolog data)
   D-Mannitol 1-phosphate [extracellular space] ⇌ D-Mannitol 1-phosphate [cytosol]

94. Mannitol transport via PEP:Pyr PTS
   D-Mannitol [extracellular space] + Phosphoenolpyruvate [cytosol] → D-Mannitol 1-phosphate [cytosol] + Pyruvate [cytosol]
   Genes: k141_24_70

95. Methanesulfonate transport via ABC system
   ATP [cytosol] + H2O [cytosol] + Methanesulfonate [extracellular space] → ADP [cytosol] + H+ [cytosol] + Methanesulfonate [cytosol] + Phosphate [cytosol]
   Genes: k141_54_15

96. Nickel transport via ABC system, EC 3.6.3.24
   ATP [cytosol] + H2O [cytosol] + Nickel [extracellular space] → ADP [cytosol] + H+ [cytosol] + Nickel [cytosol] + Phosphate [cytosol]
   Genes: k141_1_17 or k141_59_155 or (k141_59_114 and k141_59_155)

97. OXAt_1
   Oxalate [extracellular space] ⇌ Oxalate [cytosol]

98. L phenylalanine reversible transport via proton symport
   H+ [extracellular space] + L-Phenylalanine [extracellular space] → H+ [cytosol] + L-Phenylalanine [cytosol]
   Genes: k141_3_61 or (k141_3_65 and k141_55_176)

99. Phosphate transport via ABC system, EC 3.6.3.27
   ATP [cytosol] + H2O [cytosol] + Phosphate [extracellular space] → ADP [cytosol] + H+ [cytosol] + 2 Phosphate [cytosol]
   Genes: k141_54_28 or k141_54_29 or k141_54_30 or (k141_54_28 and k141_54_29) or (k141_54_28 and k141_54_30) or (k141_54_28 and k141_54_29 and k141_54_30) or (k141_54_28 and k141_54_29 and k141_54_31) or (k141_54_28 and k141_54_29 and k141_54_30 and k141_54_31)

100. Propanoyl phosphate transport (transport mechanism unknown - evidence from biolog data)
   Propanoyl phosphate [extracellular space] ⇌ Propanoyl phosphate [cytosol]

101. Diphosphate transport in via ABC system
   ATP [cytosol] + H2O [cytosol] + Diphosphate [extracellular space] → ADP [cytosol] + H+ [cytosol] + Phosphate [cytosol] + Diphosphate [cytosol]
   Genes: k141_54_28

102. Diphosphate transporter,
   H+ [extracellular space] + Diphosphate [extracellular space] → H+ [cytosol] + Diphosphate [cytosol]
   Genes: k141_28_31

103. Tripeptide Opp3 transport
   ATP [cytosol] + H2O [cytosol] + Proline-histidine-glutamine tripeptide [extracellular space] → ADP [cytosol] + H+ [cytosol] + Phosphate [cytosol] + Proline-histidine-glutamine tripeptide [cytosol]
   Genes: k141_59_113 and k141_59_115 and k141_59_153

104. L-proline transport via ABC system
   ATP [cytosol] + H2O [cytosol] + L-Proline [extracellular space] → ADP [cytosol] + H+ [cytosol] + Phosphate [cytosol] + L-Proline [cytosol]
   Genes: k141_21_105 or k141_21_51 or k141_28_36 or k141_41_34

105. Putrescine transport via ABC system, EC 3.6.3.31
   ATP [cytosol] + H2O [cytosol] + Putrescine [extracellular space] → ADP [cytosol] + H+ [cytosol] + Phosphate [cytosol] + Putrescine [cytosol]
   Genes: k141_27_16 or k141_53_9 or (k141_24_82 and k141_53_9)

106. Agmatine/putrescine antiporter (periplasm)
   Agmatine [periplasm] + Putrescine [cytosol] ⇌ Agmatine [cytosol] + Putrescine [periplasm]
   Genes: k141_3_65

107. Riboflavin transport in via proton symport
   H+ [extracellular space] + Riboflavin C17H20N4O6 [extracellular space] → H+ [cytosol] + Riboflavin C17H20N4O6 [cytosol]
   Genes: k141_21_73

108. L-Rhamnose transport (transport mechanism unknown - evidence from biolog data)
   L-Rhamnose [extracellular space] ⇌ L-Rhamnose [cytosol]

109. L-rhamnose transport (ATP-dependent)
   ATP [cytosol] + H2O [cytosol] + L-Rhamnose [extracellular space] → ADP [cytosol] + H+ [cytosol] + Phosphate [cytosol] + L-Rhamnose [cytosol]
   Genes: k141_59_113 and k141_59_153 and k141_59_156

110. Tripeptide transport
   ATP [cytosol] + H2O [cytosol] + Serine-glutamine-glycine tripeptide [extracellular space] → ADP [cytosol] + H+ [cytosol] + Phosphate [cytosol] + Serine-glutamine-glycine tripeptide [cytosol]
   Genes: k141_59_113 and k141_59_115 and k141_59_153

111. L-serine transport via ABC system (periplasm)
   ATP [cytosol] + H2O [cytosol] + L-Serine [periplasm] → ADP [cytosol] + H+ [cytosol] + Phosphate [cytosol] + L-Serine [cytosol]
   Genes: k141_55_11 and k141_55_12 and k141_55_13 and k141_55_14

112. L serine reversible transport via proton symport
   H+ [extracellular space] + L-Serine [extracellular space] → H+ [cytosol] + L-Serine [cytosol]
   Genes: k141_3_61 or k141_3_65

113. SKMt2
   H+ [extracellular space] + Shikimate [extracellular space] → H+ [cytosol] + Shikimate [cytosol]
   Genes: k141_46_60

114. Siderophore Mediated Iron Acquisition: Staphyloferrin A transport via ABC
   ATP [cytosol] + H2O [cytosol] + Iron bound extracellular staphyloferrin B [extracellular space] → ADP [cytosol] + Fe2+ [cytosol] + H+ [cytosol] + Phosphate [cytosol] + Staphyloferrin B [cytosol]
   Genes: k141_28_36

115. STFRNBt
   Staphyloferrin B [cytosol] → Staphyloferrin B [extracellular space]

116. Siderophore Mediated Iron Acquisition: Staphyloferrin B transport via ABC
   ATP [cytosol] + H2O [cytosol] + Iron bound extracellular staphyloferrin A [extracellular space] → ADP [cytosol] + Fe2+ [cytosol] + H+ [cytosol] + Phosphate [cytosol] + Staphyloferrin A [cytosol]
   Genes: k141_28_36

117. Siderophore Mediated Iron Acquisition: Staphyloferrin A export
   ATP [cytosol] + H2O [cytosol] + Staphyloferrin A [cytosol] → ADP [cytosol] + H+ [cytosol] + Phosphate [cytosol] + Staphyloferrin A [extracellular space]
   Genes: k141_28_36

118. Spermidine transport via ABC system, EC 3.6.3.31
   ATP [cytosol] + H2O [cytosol] + Spermidine [extracellular space] → ADP [cytosol] + H+ [cytosol] + Phosphate [cytosol] + Spermidine [cytosol]
   Genes: k141_24_82 or k141_27_16 or k141_53_9

119. Sucrose ABC transporter (periplasm)
   ATP [cytosol] + H2O [cytosol] + Sucrose [periplasm] → ADP [cytosol] + H+ [cytosol] + Phosphate [cytosol] + Sucrose [cytosol]
   Genes: k141_21_86 and k141_24_82 and k141_2_29

120. Sucrose transport via PEP:Pyr PTS
   Phosphoenolpyruvate [cytosol] + Sucrose [extracellular space] → Pyruvate [cytosol] + Sucrose 6-phosphate [cytosol]
   Genes: k141_24_70 or k141_55_104 or (k141_24_70 and k141_55_104)

121. Sulfate transport via ABC system, EC 3.6.3.25
   ATP [cytosol] + H2O [cytosol] + Sulfate [extracellular space] → ADP [cytosol] + H+ [cytosol] + Phosphate [cytosol] + Sulfate [cytosol]
   Genes: k141_42_20 or k141_53_9 or (k141_53_9 and k141_55_29)

122. Sulfur diffusion
   Sulfur [extracellular space] ⇌ Sulfur [cytosol]
   Genes: none (spontaneous)

123. Tartrate/succinate antiporter
   Succinate [cytosol] + L-tartrate [extracellular space] ⇌ Succinate [extracellular space] + L-tartrate [cytosol]

124. Taurine transport via ABC system, EC 3.6.3.36
   ATP [cytosol] + H2O [cytosol] + Taurine [extracellular space] → ADP [cytosol] + H+ [cytosol] + Phosphate [cytosol] + Taurine [cytosol]
   Genes: k141_54_15 or k141_6_6

125. Thiamine transport via ABC system
   ATP [cytosol] + H2O [cytosol] + Thiamin [extracellular space] → ADP [cytosol] + H+ [cytosol] + Phosphate [cytosol] + Thiamin [cytosol]
   Genes: k141_42_87

126. L threonine reversible transport via proton symport
   H+ [extracellular space] + L-Threonine [extracellular space] → H+ [cytosol] + L-Threonine [cytosol]
   Genes: k141_3_61

127. Trehalose  transport via ABC system
   ATP [cytosol] + H2O [cytosol] + Trehalose [extracellular space] → ADP [cytosol] + H+ [cytosol] + Phosphate [cytosol] + Trehalose [cytosol]
   Genes: k141_3_30 or (k141_24_83 and k141_2_29)

128. Trehalose transport via PEP:Pyr PTS, EC 2.7.1.69
   Phosphoenolpyruvate [cytosol] + Trehalose [extracellular space] → Pyruvate [cytosol] + Alpha,alpha'-Trehalose 6-phosphate [cytosol]
   Genes: k141_24_70

129. L tryptophan reversible transport via proton symport
   H+ [extracellular space] + L-Tryptophan [extracellular space] → H+ [cytosol] + L-Tryptophan [cytosol]
   Genes: k141_3_61 or k141_3_65

130. Thiosulfate transport via ABC system, EC 3.6.3.25
   ATP [cytosol] + H2O [cytosol] + Thiosulfate [extracellular space] → ADP [cytosol] + H+ [cytosol] + Phosphate [cytosol] + Thiosulfate [cytosol]
   Genes: k141_42_20

131. L tyrosine reversible transport via proton symport
   H+ [extracellular space] + L-Tyrosine [extracellular space] → H+ [cytosol] + L-Tyrosine [cytosol]
   Genes: k141_3_61 or k141_3_65

132. Urate permease
   H+ [extracellular space] + Urate [extracellular space] → H+ [cytosol] + Urate [cytosol]
   Genes: k141_28_46

133. Uracil transport in via proton symport
   H+ [extracellular space] + Uracil [extracellular space] → H+ [cytosol] + Uracil [cytosol]
   Genes: k141_28_25

134. L-valine transport via ABC system
   ATP [cytosol] + H2O [cytosol] + L-Valine [extracellular space] → ADP [cytosol] + H+ [cytosol] + Phosphate [cytosol] + L-Valine [cytosol]
   Genes: k141_21_105 or k141_21_51 or k141_41_34 or (k141_55_11 and k141_55_12 and k141_55_13 and k141_55_14)

135. L valine reversible transport via proton symport
   H+ [extracellular space] + L-Valine [extracellular space] → H+ [cytosol] + L-Valine [cytosol]
   Genes: k141_42_4 or k141_55_67 or k141_5_48 or (k141_55_67 and k141_55_68)

136. Xanthine transport in via proton symport
   H+ [extracellular space] + Xanthine [extracellular space] → H+ [cytosol] + Xanthine [cytosol]
   Genes: k141_28_46

137. Xylotriose ABC transport
   ATP [cytosol] + H2O [cytosol] + Xylotriose [extracellular space] → ADP [cytosol] + H+ [cytosol] + Phosphate [cytosol] + Xylotriose [cytosol]
   Genes: k141_28_51

138. Oligo-xylan ABC transport
   ATP [cytosol] + H2O [cytosol] + Xylan (4 backbone units, 1 glcur side chain) [extracellular space] → ADP [cytosol] + H+ [cytosol] + Phosphate [cytosol] + Xylan (4 backbone units, 1 glcur side chain) [cytosol]
   Genes: k141_28_51 or (k141_12_5 and k141_59_113 and k141_59_153)

139. Xylobiose ABC transport
   ATP [cytosol] + H2O [cytosol] + Xylobiose [extracellular space] → ADP [cytosol] + H+ [cytosol] + Phosphate [cytosol] + Xylobiose [cytosol]
   Genes: k141_28_51

140. D-xylose transport via ABC system
   ATP [cytosol] + H2O [cytosol] + D-Xylose [extracellular space] → ADP [cytosol] + H+ [cytosol] + Phosphate [cytosol] + D-Xylose [cytosol]
   Genes: k141_28_51 or (k141_21_64 and k141_55_41) or (k141_12_5 and k141_59_113 and k141_59_153)

141. D-xylose transport in via proton symport
   H+ [extracellular space] + D-Xylose [extracellular space] → H+ [cytosol] + D-Xylose [cytosol]
   Genes: k141_3_31 or k141_55_105

142. Facilitated diffusion
   Folate [extracellular space] → Folate [cytosol]
   Genes: k141_21_73

143. Acetoin transport via ABC system
   R Acetoin [extracellular space] + ATP [cytosol] + H2O [cytosol] → R Acetoin [cytosol] + ADP [cytosol] + H+ [cytosol] + Phosphate [cytosol]
   Genes: k141_25_9 or (k141_42_119 and k141_42_20 and k141_42_22)

144. Acetoin efflux  via ABC system
   R Acetoin [cytosol] + ATP [cytosol] + H2O [cytosol] → R Acetoin [extracellular space] + ADP [cytosol] + H+ [cytosol] + Phosphate [cytosol]
   Genes: k141_42_119 and k141_42_20 and k141_42_22

145. Cadminum transport out via antiport
   Cadmium [cytosol] + H+ [extracellular space] + Potassium [extracellular space] → Cadmium [extracellular space] + H+ [cytosol] + Potassium [cytosol]
   Genes: k141_48_28

146. Potassium transport via uniport (facilitated diffusion)
   Potassium [extracellular space] ⇌ Potassium [cytosol]
   Genes: k141_7_53

147. Ammonium transport out via K+ antiport
   Potassium [cytosol] + Ammonium [extracellular space] → Potassium [extracellular space] + Ammonium [cytosol]
   Genes: k141_24_94

148. Potassium ABC transporter, EC 3.6.3.10, 3.6.3.12
   ATP [cytosol] + H2O [cytosol] + Potassium [extracellular space] → ADP [cytosol] + H+ [cytosol] + Potassium [cytosol] + Phosphate [cytosol]
   Genes: k141_33_8 or k141_33_9 or (k141_33_8 and k141_33_9) or (k141_33_10 and k141_33_8 and k141_33_9)

149. Zinc transport out via antiport
   H+ [extracellular space] + Potassium [extracellular space] + Zinc [cytosol] → H+ [cytosol] + Potassium [cytosol] + Zinc [extracellular space]
   Genes: k141_48_28

150. Zinc transport via ABC system, EC 3.6.3.5
   ATP [cytosol] + H2O [cytosol] + Zinc [extracellular space] → ADP [cytosol] + H+ [cytosol] + Phosphate [cytosol] + Zinc [cytosol]
   Genes: k141_12_1 or k141_24_68 or k141_42_119 or k141_42_159 or k141_6_6

151. Cobalt (Co+2) transport via diffusion (extracellular to cytoplasm)
   Co2+ [cytosol] ⇌ Co2+ [extracellular space]
   Genes: k141_59_53

152. Cobalt transport via ABC system
   ATP [cytosol] + Co2+ [extracellular space] + H2O [cytosol] → ADP [cytosol] + Co2+ [cytosol] + H+ [cytosol] + Phosphate [cytosol]
   Genes: k141_21_73 or k141_42_87 or k141_6_2

153. Copper transport via ABC system, EC 3.6.3.4
   ATP [cytosol] + Copper [extracellular space] + H2O [cytosol] → ADP [cytosol] + Copper [cytosol] + H+ [cytosol] + Phosphate [cytosol]
   Genes: k141_24_68

154. Copper export via ATPase, EC 3.6.3.4
   ATP [cytosol] + Copper [cytosol] + H2O [cytosol] → ADP [cytosol] + Copper [extracellular space] + H+ [cytosol] + Phosphate [cytosol]
   Genes: k141_24_68

155. Magnesium transport via ABC system, EC 3.6.3.2
   ATP [cytosol] + H2O [cytosol] + Magnesium [extracellular space] → ADP [cytosol] + H+ [cytosol] + Magnesium [cytosol] + Phosphate [cytosol]
   Genes: k141_59_53

156. Magnesium transport in/out via permease (no H+)
   Magnesium [cytosol] ⇌ Magnesium [extracellular space]
   Genes: k141_23_42 or k141_59_53

157. Manganese transport via ABC system, EC 3.6.3.35
   ATP [cytosol] + H2O [cytosol] + Manganese [extracellular space] → ADP [cytosol] + H+ [cytosol] + Manganese [cytosol] + Phosphate [cytosol]
   Genes: k141_42_119 or k141_42_159 or k141_5_60

158. T0034b, EC 3.6.3.35
   ATP [cytosol] + H2O [cytosol] + Manganese [cytosol] → ADP [cytosol] + H+ [cytosol] + Manganese [extracellular space] + Phosphate [cytosol]
   Genes: k141_42_159

159. Manganese transport in via proton symport
   H+ [extracellular space] + Manganese [extracellular space] → H+ [cytosol] + Manganese [cytosol]
   Genes: k141_27_2

160. Mn2t
   2 H+ [extracellular space] + Manganese [cytosol] → 2 H+ [cytosol] + Manganese [extracellular space]
   Genes: k141_27_2

161. Molybdate transport via ABC system, EC 3.6.3.29
   ATP [cytosol] + H2O [cytosol] + Molybdate [extracellular space] → ADP [cytosol] + H+ [cytosol] + Molybdate [cytosol] + Phosphate [cytosol]
   Genes: k141_21_79

162. T06232b, EC 3.6.3.29
   ATP [cytosol] + H2O [cytosol] + Molybdate [cytosol] → ADP [cytosol] + H+ [cytosol] + Molybdate [extracellular space] + Phosphate [cytosol]
   Genes: k141_21_79

163. D-ribose transport via ABC system, EC 3.6.3.17
   ATP [cytosol] + H2O [cytosol] + D-Ribose [extracellular space] → ADP [cytosol] + H+ [cytosol] + Phosphate [cytosol] + D-Ribose [cytosol]
   Genes: (k141_21_65 and k141_55_42) or (k141_21_66 and k141_55_42) or (k141_24_83 and k141_2_29) or (k141_24_83 and k141_3_30) or (k141_21_63 and k141_21_64 and k141_21_66) or (k141_21_63 and k141_21_65 and k141_55_42) or (k141_21_63 and k141_21_66 and k141_55_42) or (k141_27_11 and k141_2_29 and k141_3_30 and k141_55_29)

164. D ribose transport out via ABC system
   ATP [cytosol] + H2O [cytosol] + D-Ribose [cytosol] → ADP [cytosol] + H+ [cytosol] + Phosphate [cytosol] + D-Ribose [extracellular space]
   Genes: k141_21_63 and k141_21_66 and k141_55_42

Genes: k141_24_70, k141_55_104, k141_25_9, k141_42_119, k141_42_20, k141_42_22, k141_3_65, k141_21_105, k141_21_51, k141_41_34, k141_55_11, k141_55_12, k141_55_13, k141_55_14, k141_27_11, k141_3_31, k141_41_41, k141_41_46, k141_55_105, k141_58_24, k141_21_73, k141_2_24, k141_26_4, k141_48_28, k141_12_5, k141_28_70, k141_59_113, k141_28_36, k141_55_59, k141_1_16, k141_3_8, k141_58_6, k141_59_53, k141_42_87, k141_6_2, k141_21_107, k141_24_68, k141_3_61, k141_59_115, k141_59_116, k141_59_153, k141_28_81, k141_12_1, k141_21_79, k141_42_160, k141_53_9, k141_24_113, k141_21_95, k141_55_47, k141_21_63, k141_55_97, k141_42_180, k141_48_7, k141_24_83, k141_2_29, k141_3_30, k141_55_29, k141_21_106, k141_41_33, k141_21_52, k141_21_108, k141_21_53, k141_3_75, k141_59_114, k141_41_50, k141_41_51, k141_54_15, k141_55_67, k141_5_48, k141_55_68, k141_59_123, k141_33_8, k141_33_9, k141_33_10, k141_7_53, k141_42_4, k141_57_13, k141_2_13, k141_1_17, k141_54_29, k141_1_18, k141_23_42, k141_42_159, k141_5_60, k141_27_2, k141_24_94, k141_59_155, k141_55_176, k141_54_28, k141_54_30, k141_54_31, k141_28_31, k141_27_16, k141_24_82, k141_21_65, k141_55_42, k141_21_66, k141_21_64, k141_59_156, k141_46_60, k141_21_86, k141_6_6, k141_28_46, k141_28_25, k141_28_51, k141_55_41